Glycine, serine, alanine, and threonine metabolism in Lactobacillus paracasei subsp tolerans Lpl14
Subsystem of AGORA2 Lactobacillus paracasei subsp tolerans Lpl14, a genome-scale metabolic model of Lactobacillus paracasei subsp tolerans Lpl14, version 2.01. It holds 15 reactions and 19 genes.
Reactions are grouped by the subsystem they have in other AGORA2 strains.

1. aspartate kinase, irreversible
   L-aspartate + ATP -> 4-Phospho-L-aspartate + ADP  (cytoplasm)
   Genes: 1256229.3.216.peg or 1256229.3.822.peg

2. aspartate-semialdehyde dehydrogenase, EC 1.2.1.11
   L-Aspartate 4-semialdehyde + NADP+ + phosphate <-> 4-Phospho-L-aspartate + H+ + NADPH  (cytoplasm)
   Genes: 1256229.3.214_2.peg

3. Choline sulfate sulfohydrolase, EC 3.1.6.6
   Choline sulfate + H2O -> Choline + H+ + sulfate  (cytoplasm)
   Genes: LPL14_RS07350 or LPL14_RS14850

4. choline dehydrogenase, EC 1.1.1.-, 1.1.1.1
   Choline + NAD+ -> betaine aldehyde + H+ + NADH  (cytoplasm)
   Genes: LPL14_RS12480 or LPL14_RS11115

5. glycine cleavage complex, EC 2.1.2.10
   S-Aminomethyldihydrolipoylprotein + 5,6,7,8-Tetrahydrofolate -> Dihydrolipolprotein + 5,10-Methylenetetrahydrofolate + Ammonium  (cytoplasm)
   Genes: (LPL14_RS06000 and unknown gene) or LPL14_RS0114390 or LPL14_RS0114385 or WP_003591077.1 or WP_003599044.1

6. glycine-cleavage complex, EC 1.8.1.4
   Dihydrolipolprotein + NAD+ -> H+ + Lipoylprotein + NADH  (cytoplasm)
   Genes: (LPL14_RS06000 and unknown genes and LPL14_RS06000 and unknown gene)

7. Glycine Hydroxymethyltransferase, Reversible, EC 2.1.2.1
   L-serine + 5,6,7,8-Tetrahydrofolate <-> Glycine + H2O + 5,10-Methylenetetrahydrofolate  (cytoplasm)
   Genes: 1256229.3.2570.peg

8. glycerate dehydrogenase, EC 1.1.1.29
   H+ + 3-hydroxypyruvate + NADH <-> D-glycerate + NAD+  (cytoplasm)
   Genes: LPL14_RS01785 or LPL14_RS01785 or LPL14_RS01785

9. Glycerate dehydrogenase (NADP), EC 1.1.1.79, 1.1.1.81
   H+ + 3-hydroxypyruvate + NADPH <-> D-glycerate + NADP+  (cytoplasm)
   Genes: LPL14_RS01785 or LPL14_RS01785

10. homoserine dehydrogenase (NADH), EC 1.1.1.3
   L-homoserine + NAD+ <-> L-Aspartate 4-semialdehyde + H+ + NADH  (cytoplasm)
   Genes: 1256229.3.823.peg

11. homoserine dehydrogenase (NADPH), EC 1.1.1.3
   L-homoserine + NADP+ <-> L-Aspartate 4-semialdehyde + H+ + NADPH  (cytoplasm)
   Genes: 1256229.3.823.peg

12. homoserine kinase, EC 2.7.1.39
   ATP + L-homoserine -> ADP + H+ + O-phosphonato-L-homoserine(2-)  (cytoplasm)
   Genes: 1256229.3.825_6.peg

13. Threonine Synthase, EC 4.2.3.1
   H2O + O-phosphonato-L-homoserine(2-) -> phosphate + L-threonine  (cytoplasm)
   Genes: 1256229.3.824.peg

14. L-Threonine Deaminase, EC 4.3.1.19
   L-threonine -> 2-Oxobutanoate + Ammonium  (cytoplasm)
   Genes: 1256229.3.2266_2.peg

15. 3-Phospho-D-glycerateNAD+ 2-oxidoreductase, EC 1.1.1.95
   3-Phospho-D-glycerate + NAD+ <-> 3-phosphonatooxypyruvate(3-) + H+ + NADH  (cytoplasm)
   Genes: 1256229.3.1091.peg